Organism: Mus musculus
Category: Metabolite Pathway / Metabolic
Propagated by homology from PW016121

## Reactions and transport
1. PC(18:1(11Z)/22:0) + L-Serine => Choline + PS(18:1(11Z)/22:0); enzyme: Phosphatidylserine synthase 1 (Ptdss1); EC 2.7.8.-
2. Transport: PS(18:1(11Z)/22:0) [Endoplasmic Reticulum Membrane] => PS(18:1(11Z)/22:0) [Mitochondrial Inner Membrane]
3. PS(18:1(11Z)/22:0) => Carbon dioxide + PE(18:1(11Z)/22:0); enzyme: Phosphatidylserine decarboxylase proenzyme, mitochondrial (Pisd)
4. Transport: PE(18:1(11Z)/22:0) [Endoplasmic Reticulum Membrane] => PE(18:1(11Z)/22:0) [Mitochondrial Inner Membrane]
5. Ethanolamine + Adenosine triphosphate => Adenosine diphosphate + Hydrogen Ion + O-Phosphoethanolamine; enzyme: Choline kinase alpha (Chka); EC 2.7.1.82
6. Cytidine triphosphate + O-Phosphoethanolamine => CDP-Ethanolamine + Pyrophosphate; enzyme: Ethanolamine-phosphate cytidylyltransferase (Pcyt2); EC 2.7.7.14
7. CDP-Ethanolamine + DG(18:1(11Z)/22:0/0:0) => Cytidine monophosphate + PE(18:1(11Z)/22:0); enzyme: Choline/ethanolaminephosphotransferase 1 (Cept1)

## Linked pathways
Phosphatidylcholine Biosynthesis via PC(18:1(11Z)/22:0)

## Proteins
Phosphatidylserine synthase 1 (Ptdss1, Q99LH2); Ethanolamine-phosphate cytidylyltransferase (Pcyt2, Q922E4); Choline kinase alpha (Chka, O54804); Choline/ethanolaminephosphotransferase 1 (Cept1, Q8BGS7); Phosphatidylserine decarboxylase proenzyme, mitochondrial (Pisd, Q8BSF4)

## Metabolites
Adenosine diphosphate; Adenosine triphosphate; CDP-Ethanolamine; Carbon dioxide; Choline; Cytidine monophosphate; Cytidine triphosphate; DG(18:1(11Z)/22:0/0:0); Ethanolamine; Hydrogen Ion; L-Serine; O-Phosphoethanolamine; PC(18:1(11Z)/22:0); PE(18:1(11Z)/22:0); PS(18:1(11Z)/22:0); Pyrophosphate

## Summary
Phosphatidylethanolamines (PE) are a class of phospholipids that incorporate a phosphoric acid headgroup into a diacylglycerol backbone. They are the second most abundant phospholipid in eukaryotic cell membranes, and contrary to phosphatidylcholine, it is concentrated with phosphatidylserine in the cell membrane's inner leaflet. In the visualization, all enzymes that are dark green in colour are membrane-localized. The first pathway synthesizes phosphatidylethanolamine from ethanolamine via the Kennedy pathway. First, the cytosol-localized enzyme choline/ethanolamine kinase catalyzes the conversion of choline into phosphocholine. Second, choline-phosphate cytidylyltransferase, localized to the endoplasmic reticulum membrane, catalyzes the conversion of phosphocholine to CDP-choline. Last, choline/ethanolaminephosphotransferase catalyzes phosphatidylcholine biosynthesis from CDP-choline. It requires either magnesium or manganese ions as cofactors. Phosphatidylethanolamine is also synthesized from phosphatidylserine at the mitochondrial inner membrane by phosphatidylserine decarboxylase. Phosphatidylserine, itself, is synthesized using a base-exchange reaction with phosphatidylcholine. This reaction is catalyzed by phosphatidylserine synthase which is located in the endoplasmic reticulum membrane.

## References
PMID 19468303, PMID 15489334, PMID 15161093, PMID 21183079, PMID 10432300, PMID 16141072, PMID 6862014

Pathway: Phosphatidylethanolamine Biosynthesis PE(18:1(11Z)/22:0) (SMP0071458, PW072474)